One subsystem of MGYG000320354.gff (ParkinsonLab/ChickenGIT_modeling), a genome-scale metabolic model of an organism or community that the file does not name: 9 reactions and 1 gene.
The model file names no subsystems; reactions are grouped by the subsystem or pathway that their identifiers have in BiGG, VMH, KEGG or MetaCyc, so a group may be only a fragment of its pathway.

reaction | equation | compartment | EC | gene rule | PMID
D-Fructose 6-phosphate:D-glyceraldehyde-3-phosphate glycolaldehyde transferase | D-fructose-6-phosphate + Glyceraldehyde3-phosphate <=> D-Xylulose5-phosphate + D-Erythrose4-phosphate | cytosol | 2.2.1.1 | MGYG000320354_5_49651_47708 | -
Sedoheptulose-7-phosphate:D-glyceraldehyde-3-phosphate glycolaldehyde transferase | Glyceraldehyde3-phosphate + Sedoheptulose7-phosphate <=> D-Xylulose5-phosphate + ribose-5-phosphate | cytosol | 2.2.1.1 | MGYG000320354_5_49651_47708 | -
sedoheptulose-7-phosphate:D-glyceraldehyde-3-phosphate glycolaldehydetransferase | ribose-5-phosphate + Aminofructose 6-phosphate <=> Sedoheptulose7-phosphate + Iminoerythrose 4-phosphate | cytosol | 2.2.1.1 | MGYG000320354_5_49651_47708 | -
D-Sedoheptulose-7-phosphate:thiamin diphosphate glycolaldehydetransferase | Sedoheptulose7-phosphate + TPP <=> ribose-5-phosphate + 2-(1,2-Dihydroxyethyl)-TPP | cytosol | 2.2.1.1 | MGYG000320354_5_49651_47708 | -
D-xylulose-5-phosphate:thiamin diphosphate glycolaldehydetransferase | D-Xylulose5-phosphate + TPP <=> Glyceraldehyde3-phosphate + 2-(1,2-Dihydroxyethyl)-TPP | cytosol | 2.2.1.1 | MGYG000320354_5_49651_47708 | -
Sedoheptulose-7-phosphate:D-glyceraldehyde-3-phosphate glycolaldehyde transferase | Glyceraldehyde3-phosphate + Sedoheptulose7-phosphate <=> D-Xylulose5-phosphate + alpha-D-Ribose 5-phosphate | cytosol | 2.2.1.1 | MGYG000320354_5_49651_47708 | -
beta-D-Fructose 6-phosphate:D-glyceraldehyde-3-phosphate glycolaldehyde transferase | Glyceraldehyde3-phosphate + 6-O-phosphonato-beta-D-fructofuranose <=> D-Xylulose5-phosphate + D-Erythrose4-phosphate | cytosol | 2.2.1.1 | MGYG000320354_5_49651_47708 | -
sedoheptulose-7-phosphate:D-glyceraldehyde-3-phosphate glycolaldehydetransferase | Aminofructose 6-phosphate + alpha-D-Ribose 5-phosphate <=> Sedoheptulose7-phosphate + Iminoerythrose 4-phosphate | cytosol | 2.2.1.1 | MGYG000320354_5_49651_47708 | -
D-Sedoheptulose-7-phosphate:thiamin diphosphate glycolaldehydetransferase | Sedoheptulose7-phosphate + TPP <=> 2-(1,2-Dihydroxyethyl)-TPP + alpha-D-Ribose 5-phosphate | cytosol | 2.2.1.1 | MGYG000320354_5_49651_47708 | -

Subsystem: pentose phosphate pathway (partial)